blankName (saracardoso/Metabolic_Models): Sulfur metabolism
Organism: Homo sapiens
8 reactions and 7 genes.

reaction | equation | compartment | EC | gene rule | PMID
MAR03861 | 3-sulfinoalanine + AKG + H+ -> 3-sulfinylpyruvic acid + glutamate | cytosol | 2.6.1.1 | GOT1 | - Closed in the default model.
MAR03851 | 3-sulfinylpyruvic acid + H2O -> H+ + pyruvate + sulfite | cytosol | - | - | - Closed in the default model.
MAR03866 | 3-sulfinylpyruvic acid + H2O -> H+ + pyruvate + sulfite | mitochondria | - | - | - Closed in the default model.
MAR03915 | SAM + THF -> 5-methyl-THF + SAH | cytosol | 2.1.1.8 | HNMT | - Closed in the default model.
MAR04084 | H2O + PAP -> AMP + Pi | cytosol | 3.1.3.7 | BPNT2 or BPNT1 | 10224133
MAR04187 | H2O + PAPS -> adenylyl sulfate + Pi | cytosol | 3.1.3.7 | BPNT2 or BPNT1 | 10224133 Closed in the default model.
MAR04701 | dimethylglycine + H+ + SAH -> SAM + sarcosine | cytosol | 1.5.8.4 | SARDH or DMGDH | - Closed in the default model.
MAR04840 | H2O + H2S2O3 -> 2 H+ + H2S + sulfate | cytosol | 1.1.1.50 | AKR1C4 | - Closed in the default model.

Genes: GOT1, HNMT, BPNT2, BPNT1, SARDH, DMGDH, AKR1C4